De Novo Triacylglycerol Biosynthesis TG(i-24:0/i-14:0/i-14:0) (SMP0108141, PW109182)

Organism: Rattus norvegicus
Category: Metabolic

Summary
A triglyceride (TG, triacylglycerol, TAG, or triacylglyceride) is an ester derived from glycerol and three fatty acids. Triglycerides are the main constituents of body fat in humans and other animals, as well as vegetable fat. They are also present in the blood to enable the bidirectional transference of adipose fat and blood glucose from the liver, and are a major component of human skin oils (Wikipedia). De novo biosynthesis of triglycerides is also known as the phosphatidic acid pathway, and it is mainly associated with the liver and adipose tissue. All membrane-localized enzymes are coloured dark green in the image. First, dihydroxyacetone phosphate (or glycerone phosphate) from glycolysis is used by the cytosolic enzyme glycerol-3-phosphate dehydrogenase [NAD(+)] to synthesize sn-glycerol 3-phosphate. Second, the mitochondrial outer membrane enzyme glycerol-3-phosphate acyltransferase esterifies an acyl-group to the sn-1 position of sn-glycerol 3-phosphate to form 1-acyl-sn-glycerol 3-phosphate (lysophosphatidic acid or LPA). The next three steps are localized to the endoplasmic reticulum membrane. The enzyme 1-acyl-sn-glycerol-3-phosphate acyltransferase converts LPA into phosphatidic acid (1,2-diacyl-sn-glycerol 3-phosphate) by esterifying an acyl-group to the sn-2 position of the glycerol backbone. Next, magnesium-dependent phosphatidate phosphatase catalyzes the conversion of phosphatidic acid into diacylglycerol. Last, the enzyme diacylglycerol O-acyltransferase synthesizes triacylglycerol from diacylglycerol and a fatty acyl-CoA.

Steps
1. NADH + Dihydroxyacetone phosphate + Hydrogen Ion => NAD + Glycerol 3-phosphate; enzyme: Glycerol-3-phosphate dehydrogenase [NAD(+)], cytoplasmic (Gpd1l)
2. Isotetracosanoyl-CoA + Glycerol 3-phosphate => Coenzyme A + LPA(i-24:0/0:0); enzyme: Glycerol-3-phosphate acyltransferase 2, mitochondrial (Gpat2)
3. Transport: LPA(i-24:0/0:0) [Mitochondrial Outer Membrane] => LPA(i-24:0/0:0) [Endoplasmic Reticulum Membrane]
4. LPA(i-24:0/0:0) + Isotetradecanoyl-CoA => Coenzyme A + PA(i-24:0/i-14:0); enzyme: 1-acylglycerol-3-phosphate O-acyltransferase 1
5. Water + PA(i-24:0/i-14:0) => DG(i-24:0/i-14:0/0:0) + Phosphate; enzyme: Lipin 2
6. Isotetradecanoyl-CoA + DG(i-24:0/i-14:0/0:0) => Coenzyme A + TG(i-24:0/i-14:0/i-14:0); enzyme: Diacylglycerol O-acyltransferase (Dgat1)

Linked pathways
Glycolysis via Dihydroxyacetone phosphate

Proteins
Glycerol-3-phosphate dehydrogenase [NAD(+)] (Gpd1l, D3ZAP9); Glycerol-3-phosphate acyltransferase 2, mitochondrial (Gpat2, D3ZI76); 1-acylglycerol-3-phosphate O-acyltransferase 1; Lipin 2; Diacylglycerol O-acyltransferase 1 (Dgat1, Q9ERM3)

Metabolites
Coenzyme A; DG(i-24:0/i-14:0/0:0); Dihydroxyacetone phosphate; Glycerol 3-phosphate; Hydrogen Ion; Isotetracosanoyl-CoA; Isotetradecanoyl-CoA; LPA(i-24:0/0:0); NAD; NADH; PA(i-24:0/i-14:0); Phosphate; TG(i-24:0/i-14:0/i-14:0); Water